A KEGG organism pathway
Organism: Pteropus vampyrus (Indian flying fox) (Eukaryotes > Animals > Mammals > Chiroptera) (part 12 of 13)
Derived from the reference map by orthology, which does not show that the pathway is active here.

[Further reactions]
- Deoxyuridine <=> Uracil. Deoxyuridine + Orthophosphate <=> Uracil + 2-Deoxy-D-ribose 1-phosphate (R02484, EC 2.4.2.3, 2.4.2.4, 2.4.2.1). Catalysed by uridine phosphorylase: UPP1, UPP2; thymidine phosphorylase: 120602823; purine-nucleoside phosphorylase: 120590754, 120608060.
- (R)-Lactaldehyde <=> Methylglyoxal. (R)-Lactaldehyde + NAD+ <=> Methylglyoxal + NADH + H+ (R02527, EC 1.1.1.79). Catalysed by glyoxylate/hydroxypyruvate reductase: GRHPR.
- (R)-S-Lactoylglutathione <=> Methylglyoxal. (R)-S-Lactoylglutathione <=> Glutathione + Methylglyoxal (R02530, EC 4.4.1.5). Catalysed by lactoylglutathione lyase: GLO1 (120597549).
- Prostaglandin F2alpha <=> Prostaglandin E2. Prostaglandin F2alpha + NADP+ <=> Prostaglandin E2 + NADPH + H+ (R02581, EC 1.1.1.184, 1.1.1.189). Catalysed by carbonyl reductase 1: 120598927; carbonyl reductase 3: 120598622.
- Prostaglandin E2 <=> Prostaglandin H2. Prostaglandin H2 <=> Prostaglandin E2 (R02265, EC 5.3.99.3). Catalysed by microsomal prostaglandin-E synthase 2: PTGES2 (120601723); microsomal prostaglandin-E synthase 1: PTGES (120601631); cytosolic prostaglandin-E synthase: PTGES3 (120604927).
- N-Trimethyl-2-aminoethylphosphonate <=> CMP-N-trimethyl-2-aminoethylphosphonate. CTP + N-Trimethyl-2-aminoethylphosphonate <=> Diphosphate + CMP-N-trimethyl-2-aminoethylphosphonate (R02590, EC 2.7.7.15). Catalysed by choline-phosphate cytidylyltransferase: PCYT1A, PCYT1B.
- CMP-N-trimethyl-2-aminoethylphosphonate <=> Diacylglyceryl-N-trimethyl-2-aminoethylphosphonate. CMP-N-trimethyl-2-aminoethylphosphonate + 1,2-Diacyl-sn-glycerol <=> CMP + Diacylglyceryl-N-trimethyl-2-aminoethylphosphonate (R04922, EC 2.7.8.2). Catalysed by diacylglycerol cholinephosphotransferase: CHPT1; choline/ethanolamine phosphotransferase: CEPT1.
- beta-D-Fructose 2,6-bisphosphate <=> beta-D-Fructose 6-phosphate. beta-D-Fructose 2,6-bisphosphate + H2O <=> beta-D-Fructose 6-phosphate + Orthophosphate (R02731, EC 3.1.3.46). Catalysed by 6-phosphofructo-2-kinase / fructose-2,6-biphosphatase 3: PFKFB3 (120609007); fructose-2,6-bisphosphatase: TIGAR (120607307).
- beta-D-Fructose 6-phosphate <=> alpha-D-Glucose 6-phosphate. alpha-D-Glucose 6-phosphate <=> beta-D-Fructose 6-phosphate (R02740, EC 5.3.1.9). Catalysed by glucose-6-phosphate isomerase: GPI.
- 2-Deoxy-D-ribose 1-phosphate <=> 2-Deoxy-D-ribose 5-phosphate (R02749, EC 5.4.2.7). Catalysed by phosphoglucomutase / phosphopentomutase: PGM2.
- 2-Deoxy-D-ribose 5-phosphate <=> D-Glyceraldehyde 3-phosphate. 2-Deoxy-D-ribose 5-phosphate <=> D-Glyceraldehyde 3-phosphate + Acetaldehyde (R01066, EC 4.1.2.4). Catalysed by deoxyribose-phosphate aldolase: DERA (120613761).
- 2-Deoxy-D-ribose 5-phosphate <=> Deoxyribose. 2-Deoxy-D-ribose 5-phosphate + ADP <=> Deoxyribose + ATP (R02750, EC 2.7.1.15). Catalysed by ribokinase: RBKS.
- 3-Oxoacyl-[acyl-carrier protein] <=> (3R)-3-Hydroxyacyl-[acyl-carrier protein]. (3R)-3-Hydroxyacyl-[acyl-carrier protein] + NADP+ <=> 3-Oxoacyl-[acyl-carrier protein] + NADPH + H+ (R02767, EC 1.1.1.-). Catalysed by carbonyl reductase 4 / 3-oxoacyl-[acyl-carrier protein] reductase beta subunit: CBR4.
- (3R)-3-Hydroxyacyl-[acyl-carrier protein] <=> trans-2,3-Dehydroacyl-[acyl-carrier protein]. (3R)-3-Hydroxyacyl-[acyl-carrier protein] <=> trans-2,3-Dehydroacyl-[acyl-carrier protein] + H2O (R10208, EC 4.2.1.-). Catalysed by 3-hydroxyacyl-thioester dehydratase, animal type: HTD2.
- P1,P4-Bis(5'-xanthosyl) tetraphosphate <=> XTP. P1,P4-Bis(5'-xanthosyl) tetraphosphate + H2O <=> XTP + Xanthosine 5'-phosphate (R02805, EC 3.6.1.17). Catalysed by bis(5'-nucleosidyl)-tetraphosphatase: NUDT2.
- XTP <=> Xanthosine 5'-phosphate. XTP + H2O <=> Xanthosine 5'-phosphate + Diphosphate (R02720, EC 3.6.1.66). Catalysed by XTP/dITP diphosphohydrolase: ITPA.
- 21-Deoxycortisol <=> Cortisol. 21-Deoxycortisol + [Reduced NADPH---hemoprotein reductase] + Oxygen <=> Cortisol + [Oxidized NADPH---hemoprotein reductase] + H2O (R02838, EC 1.14.14.16). Catalysed by steroid 21-monooxygenase: 120618892.
- 5-Hydroxyindoleacetaldehyde <=> Serotonin. Serotonin + H2O + Oxygen <=> 5-Hydroxyindoleacetaldehyde + Ammonia + Hydrogen peroxide (R02908, EC 1.4.3.4). Catalysed by monoamine oxidase: MAOA, MAOB.
- Pantetheine <=> Pantetheine 4'-phosphate. ATP + Pantetheine <=> ADP + Pantetheine 4'-phosphate (R02971, EC 2.7.1.33). Catalysed by type II pantothenate kinase: PANK2, PANK1, PANK3.
- Pantetheine <=> Pantothenate. Pantetheine + H2O <=> Pantothenate + Cysteamine (R02973, EC 3.5.1.92). Catalysed by pantetheine hydrolase: VNN2 (120615808), 120615809, VNN1 (120615810).
- Leukotriene B4 <=> Leukotriene A4. Leukotriene A4 + H2O <=> Leukotriene B4 (R03057, EC 3.3.2.6). Catalysed by leukotriene-A4 hydrolase: LTA4H (120611610).
- Leukotriene A4 <=> 5(S)-HPETE. 5(S)-HPETE <=> Leukotriene A4 + H2O (R03058, EC 1.13.11.34). Catalysed by arachidonate 5-lipoxygenase: ALOX5 (120609662).
- 5(S)-HPETE <=> Arachidonate. Arachidonate + Oxygen <=> 5(S)-HPETE (R01595, EC 1.13.11.34). Catalysed by arachidonate 5-lipoxygenase: ALOX5.
- 5(S)-HPETE <=> 5(S)-HETE. 2 Glutathione + 5(S)-HPETE <=> Glutathione disulfide + 5(S)-HETE + H2O (R07034, EC 1.11.1.12). Catalysed by phospholipid-hydroperoxide glutathione peroxidase: GPX4.
- Leukotriene C4 <=> Leukotriene A4. Leukotriene A4 + Glutathione <=> Leukotriene C4 (R03059, EC 4.4.1.20). Catalysed by leukotriene-C4 synthase: LTC4S (120616621).
- 3-Mercaptolactate <=> Mercaptopyruvate. 3-Mercaptolactate + NAD+ <=> Mercaptopyruvate + NADH + H+ (R03104, EC 1.1.1.27). Catalysed by L-lactate dehydrogenase: LDHA, 120604563, LDHAL6B, LDHB.
- N-Formyl-L-aspartate <=> L-Aspartate. N-Formyl-L-aspartate + H2O <=> Formate + L-Aspartate (R00526, EC 3.5.1.15). Catalysed by aspartoacylase: ASPA.
- 4-Trimethylammoniobutanal <=> 4-Trimethylammoniobutanoate. 4-Trimethylammoniobutanal + NAD+ + H2O <=> 4-Trimethylammoniobutanoate + NADH + H+ (R03283, EC 1.2.1.3, 1.2.1.47). Catalysed by aldehyde dehydrogenase (NAD+): ALDH3A2, ALDH1B1, ALDH16A1, ALDH2; aldehyde dehydrogenase family 9 member A1: ALDH9A1; aldehyde dehydrogenase family 7 member A1: ALDH7A1.
- 4-Trimethylammoniobutanoate <=> Carnitine. 4-Trimethylammoniobutanoate + 2-Oxoglutarate + Oxygen <=> Carnitine + Succinate + CO2 (R02397, EC 1.14.11.1). Catalysed by gamma-butyrobetaine dioxygenase: BBOX1 (120605064).
- D-myo-Inositol 1,3-bisphosphate <=> Inositol 1-phosphate. D-myo-Inositol 1,3-bisphosphate + H2O <=> Inositol 1-phosphate + Orthophosphate (R03330, EC 3.1.3.64). Catalysed by myotubularin: MTM1.
- Protein lysine <=> Procollagen 5-hydroxy-L-lysine. Protein lysine + 2-Oxoglutarate + Oxygen <=> Procollagen 5-hydroxy-L-lysine + Succinate + CO2 (R03376, EC 1.14.11.4). Catalysed by procollagen-lysine,2-oxoglutarate 5-dioxygenase 1: PLOD1 (120585703); procollagen-lysine,2-oxoglutarate 5-dioxygenase 2: PLOD2 (120593801); lysyl hydroxylase/galactosyltransferase/glucosyltransferase: PLOD3 (120591731).
- Procollagen 5-hydroxy-L-lysine <=> 5-(D-Galactosyloxy)-L-lysine-procollagen. UDP-alpha-D-galactose + Procollagen 5-hydroxy-L-lysine <=> UDP + 5-(D-Galactosyloxy)-L-lysine-procollagen (R03380, EC 2.4.1.50). Catalysed by collagen beta-1,O-galactosyltransferase: COLGALT1 (120606530), COLGALT2 (120617566); lysyl hydroxylase/galactosyltransferase/glucosyltransferase: PLOD3.
- L-Hydroxylysine <=> 5-Phosphooxy-L-lysine. GTP + L-Hydroxylysine <=> GDP + 5-Phosphooxy-L-lysine (R03378, EC 2.7.1.81). Catalysed by hydroxylysine kinase: HYKK (120599342).
- 5-Phosphooxy-L-lysine <=> L-2-Aminoadipate 6-semialdehyde. 5-Phosphooxy-L-lysine + H2O <=> L-2-Aminoadipate 6-semialdehyde + Ammonia + Orthophosphate (R10270, EC 4.2.3.134). Catalysed by 5-phosphonooxy-L-lysine phospho-lyase: PHYKPL (120616581).
- 1-(1-Alkenyl)-sn-glycero-3-phosphoethanolamine <=> sn-Glycero-3-phosphoethanolamine. 1-(1-Alkenyl)-sn-glycero-3-phosphoethanolamine + H2O <=> Aldehyde + sn-Glycero-3-phosphoethanolamine (R03415, EC 3.3.2.2). Catalysed by alkenylglycerophosphocholine hydrolase: TMEM86B (120598353), TMEM86A (120604646).
- 1D-myo-Inositol 3,4,5,6-tetrakisphosphate <=> 1D-myo-Inositol 1,3,4,5,6-pentakisphosphate. ATP + 1D-myo-Inositol 3,4,5,6-tetrakisphosphate <=> ADP + 1D-myo-Inositol 1,3,4,5,6-pentakisphosphate (R03479, EC 2.7.1.134). Catalysed by inositol-1,3,4-trisphosphate 5/6-kinase / inositol-tetrakisphosphate 1-kinase: ITPK1.
- Phylloquinone <=> Vitamin K1 epoxide. Phylloquinone + Oxidized dithiothreitol + H2O <=> Vitamin K1 epoxide + Dithiothreitol (R03511, EC 1.17.4.4). Catalysed by vitamin-K-epoxide reductase (warfarin-sensitive): VKORC1L1 (120591823), VKORC1 (120620061).
- Vitamin K1 epoxide <=> Phylloquinol. Gla protein + Vitamin K1 epoxide + H2O <=> Gla protein precursor + Phylloquinol + CO2 + Oxygen (R05144, EC 4.1.1.90). Catalysed by vitamin K-dependent gamma-carboxylase: GGCX (120594588).
- 2-Hydroxyglutarate <=> 2-Oxoglutarate. 2-Hydroxyglutarate + FAD <=> 2-Oxoglutarate + FADH2 (R03534, EC 1.1.99.2). Catalysed by 2-hydroxyglutarate dehydrogenase: L2HGDH (120604449).
- Carbamate <=> Carbamoyl phosphate. ATP + Carbamate <=> ADP + Carbamoyl phosphate (R01395, EC 6.3.5.5). Catalysed by carbamoyl-phosphate synthase / aspartate carbamoyltransferase / dihydroorotase: CAD.
- L-Selenocysteine <=> L-Alanine + Hydrogen selenide. L-Selenocysteine + Reduced acceptor <=> Hydrogen selenide + L-Alanine + Acceptor (R03599, EC 4.4.1.16). Catalysed by selenocysteine lyase: SCLY (120600972).
- Hydrogen selenide <=> Selenophosphoric acid. ATP + Hydrogen selenide + H2O <=> AMP + Selenophosphoric acid + Orthophosphate (R03595, EC 2.7.9.3). Catalysed by selenide, water dikinase: SEPHS1 (120614610), SEPHS2 (120620089).
- Selenophosphoric acid <=> L-Selenocysteinyl-tRNA(Sec). O-Phosphoseryl-tRNA(Sec) + Selenophosphoric acid + H2O <=> L-Selenocysteinyl-tRNA(Sec) + 2 Orthophosphate (R08224, EC 2.9.1.2). Catalysed by O-phospho-L-seryl-tRNASec:L-selenocysteinyl-tRNA synthase: SEPSECS (120582772).
- (9Z,11E)-(13S)-13-Hydroperoxyoctadeca-9,11-dienoic acid <=> Linoleate. Linoleate + Oxygen <=> (9Z,11E)-(13S)-13-Hydroperoxyoctadeca-9,11-dienoic acid (R03626, EC 1.13.11.33). Catalysed by arachidonate 15-lipoxygenase: ALOX15 (120607865).
- Linoleate <=> Phosphatidylcholine. Phosphatidylcholine + H2O <=> 1-Acyl-sn-glycero-3-phosphocholine + Linoleate (R07064, EC 3.1.1.4). Catalysed by secretory phospholipase A2: PLA2G12A, PLA2G2D, PLA2G5, PLA2G2F, PLA2G2C, PLA2G2E, PLA2G2A, PLA2G3, PLA2G1B, PLA2G12B, 120620420; phospholipase B1, membrane-associated: PLB1; cytosolic phospholipase A2: PLA2G4A, PLA2G4F, PLA2G4E, PLA2G4D, PLA2G4B; calcium-independent phospholipase A2: PLA2G6; HRAS-like suppressor 3: 120600868.
- Glutaminyl-tRNA <=> L-Glutamine. ATP + L-Glutamine + tRNA(Gln) <=> AMP + Diphosphate + Glutaminyl-tRNA (R03652, EC 6.1.1.18). Catalysed by glutaminyl-tRNA synthetase: QARS1 (120582334).
- L-Dopachrome <=> 5,6-Dihydroxyindole-2-carboxylate (R03673, EC 5.3.3.12). Catalysed by dopachrome tautomerase: DCT (120582216).
- 5,6-Dihydroxyindole-2-carboxylate <=> 5,6-Indolequinone-2-carboxylic acid. 2 5,6-Dihydroxyindole-2-carboxylate + Oxygen <=> 2 5,6-Indolequinone-2-carboxylic acid + 2 H2O (R08965, EC 1.14.18.-). Catalysed by tyrosinase-related protein 1: TYRP1 (120606272).
- 5,6-Dihydroxyindole <=> Indole-5,6-quinone. 2 5,6-Dihydroxyindole + Oxygen <=> 2 Indole-5,6-quinone + 2 H2O (R04884, EC 1.14.18.1). Catalysed by tyrosinase: TYR.
- 2-Dehydro-3-deoxy-L-fuconate <=> L-Fuconate. L-Fuconate <=> 2-Dehydro-3-deoxy-L-fuconate + H2O (R03688, EC 4.2.1.68). Catalysed by L-fuconate dehydratase: ENOSF1 (120589268).
- Aminoacetone <=> Methylglyoxal. Aminoacetone + H2O + Oxygen <=> Methylglyoxal + Ammonia + Hydrogen peroxide (R02529, EC 1.4.3.21, 1.4.3.4). Catalysed by monoamine oxidase: MAOA, MAOB; primary-amine oxidase: AOC3, 120611065, AOC2.
- Linoleoyl-CoA <=> gamma-Linolenoyl-CoA. Linoleoyl-CoA + 2 Ferrocytochrome b5 + Oxygen + 2 H+ <=> gamma-Linolenoyl-CoA + 2 Ferricytochrome b5 + 2 H2O (R03814, EC 1.14.19.3). Catalysed by acyl-CoA 6-desaturase (Delta-6 desaturase): FADS2 (120600650).
- Phylloquinone <=> Phylloquinol. Phylloquinone + NADH + H+ <=> Phylloquinol + NAD+ (R03816, EC 1.6.5.2). Catalysed by NAD(P)H dehydrogenase (quinone): NQO1.
- Tryparedoxin <=> Tryparedoxin disulfide. 2'-Deoxyribonucleoside diphosphate + Tryparedoxin disulfide + H2O <=> Ribonucleoside diphosphate + Tryparedoxin (R08363, EC 1.17.4.1). Catalysed by ribonucleoside-diphosphate reductase subunit M1: RRM1; ribonucleoside-diphosphate reductase subunit M2: RRM2B, RRM2.
- Protein lysine <=> Protein N6-methyl-L-lysine. Protein lysine + S-Adenosyl-L-methionine <=> Protein N6-methyl-L-lysine + S-Adenosyl-L-homocysteine (R03875, EC 2.1.1.354, 2.1.1.355, 2.1.1.356, 2.1.1.357, 2.1.1.359, 2.1.1.360, 2.1.1.361, 2.1.1.364, 2.1.1.367, 2.1.1.370, 2.1.1.371, 2.1.1.60). Catalysed by [histone H3]-lysine9 N-methyltransferase (ecotropic virus integration site 1 protein): MECOM (120598778); [histone H3]-lysine4 N-trimethyltransferase ASH1L: ASH1L (120592114); [histone H3]-lysine4 N-trimethyltransferase MLL1: KMT2A (120622054); [histone H3]-lysine4 N-trimethyltransferase MLL2: KMT2D (120618206); [histone H3]-lysine4 N-trimethyltransferase MLL3: KMT2C (120601517); [histone H3]-lysine4 N-trimethyltransferase MLL5: KMT2E (120591655); [histone H3]-lysine9 N-trimethyltransferase SUV39H: SUV39H1 (120587091), SUV39H2 (120614623); [histone H3]-lysine9 N-trimethyltransferase EHMT: EHMT1 (120599828), EHMT2 (120618905); [histone H3]-lysine4 N-trimethyltransferase SETD1: SETD1B (120616066), SETD1A (120620062); [histone H3]-lysine36 N-trimethyltransferase: SETD2 (120582282); [histone H3]-lysine36 N-dimethyltransferase NSD2: NSD2 (120582902); [histone H3]-lysine4 N-dimethyltransferase / [histone H3]-lysine27 N-dimethyltransferase: NSD3 (120595611); [histone H3]-lysine4/36 N-trimethyltransferase SMYD: SMYD1 (120594403), SMYD2 (120617539), SMYD3 (120619097); [histone H3]-lysine79 N-trimethyltransferase: DOT1L (120583726); [histone H4]-lysine20 N-methyltransferase SETD8: KMT5A (120616022); [histone H3]-lysine27 N-trimethyltransferase EZH2: EZH2 (120601486); [histone H3]-lysine4 N-methyltransferase: SETD7 (120613215); [histone H3]-lysine9 N-trimethyltransferase PRDM2: PRDM2 (120585797); [histone H3]-lysine36 N-dimethyltransferase SETMAR: 120582435; [histone H3]-lysine4 N-trimethyltransferase MLL4: KMT2B (120592489); [histone H3]-lysine36 N-dimethyltransferase NSD1: NSD1 (120616558); [histone H3]-lysine27 N-trimethyltransferase EZH1: EZH1 (120611077); [histone H3]-lysine9 N-trimethyltransferase SETDB2: 120583855; calmodulin-lysine N-methyltransferase: CAMKMT (120621699); [histone H4]-lysine20 N-methyltransferase PRDM6: PRDM6 (120590885); [histone H3]-lysine4 N-trimethyltransferase PRDM7/9: PRDM7 (120589167), 120598045; [histone H3]-lysine9 N-methyltransferase: PRDM16 (120585894).
- Protein N6-methyl-L-lysine <=> Protein N6,N6-dimethyl-L-lysine. S-Adenosyl-L-methionine + Protein N6-methyl-L-lysine <=> S-Adenosyl-L-homocysteine + Protein N6,N6-dimethyl-L-lysine (R04866, EC 2.1.1.354, 2.1.1.355, 2.1.1.356, 2.1.1.357, 2.1.1.359, 2.1.1.360, 2.1.1.362, 2.1.1.370, 2.1.1.371, 2.1.1.60). Catalysed by [histone H3]-lysine4 N-trimethyltransferase ASH1L: ASH1L; [histone H3]-lysine4 N-trimethyltransferase MLL1: KMT2A; [histone H3]-lysine4 N-trimethyltransferase MLL2: KMT2D; [histone H3]-lysine4 N-trimethyltransferase MLL3: KMT2C; [histone H3]-lysine4 N-trimethyltransferase MLL5: KMT2E; [histone H3]-lysine9 N-trimethyltransferase SUV39H: SUV39H1, SUV39H2; [histone H3]-lysine9 N-trimethyltransferase EHMT: EHMT1, EHMT2; [histone H3]-lysine4 N-trimethyltransferase SETD1: SETD1B, SETD1A; [histone H3]-lysine36 N-trimethyltransferase: SETD2; [histone H3]-lysine36 N-dimethyltransferase NSD2: NSD2; [histone H3]-lysine4 N-dimethyltransferase / [histone H3]-lysine27 N-dimethyltransferase: NSD3; [histone H3]-lysine4/36 N-trimethyltransferase SMYD: SMYD1, SMYD2, SMYD3; [histone H3]-lysine79 N-trimethyltransferase: DOT1L; [histone H4]-N-methyl-L-lysine20 N-methyltransferase: KMT5B (120584736), KMT5C (120598318); [histone H3]-lysine27 N-trimethyltransferase EZH2: EZH2; [histone H3]-lysine9 N-trimethyltransferase PRDM2: PRDM2; [histone H3]-lysine36 N-dimethyltransferase SETMAR: 120582435; [histone H3]-lysine4 N-trimethyltransferase MLL4: KMT2B; [histone H3]-lysine36 N-dimethyltransferase NSD1: NSD1; [histone H3]-lysine27 N-trimethyltransferase EZH1: EZH1; [histone H3]-lysine9 N-trimethyltransferase SETDB2: 120583855; calmodulin-lysine N-methyltransferase: CAMKMT; [histone H3]-lysine4 N-trimethyltransferase PRDM7/9: PRDM7, 120598045.
- Protein N6,N6-dimethyl-L-lysine <=> Protein N6,N6,N6-trimethyl-L-lysine. S-Adenosyl-L-methionine + Protein N6,N6-dimethyl-L-lysine <=> S-Adenosyl-L-homocysteine + Protein N6,N6,N6-trimethyl-L-lysine (R04867, EC 2.1.1.354, 2.1.1.355, 2.1.1.356, 2.1.1.359, 2.1.1.360, 2.1.1.366, 2.1.1.60). Catalysed by [histone H3]-lysine4 N-trimethyltransferase ASH1L: ASH1L; [histone H3]-lysine4 N-trimethyltransferase MLL1: KMT2A; [histone H3]-lysine4 N-trimethyltransferase MLL2: KMT2D; [histone H3]-lysine4 N-trimethyltransferase MLL3: KMT2C; [histone H3]-lysine4 N-trimethyltransferase MLL5: KMT2E; [histone H3]-lysine9 N-trimethyltransferase SUV39H: SUV39H1, SUV39H2; [histone H3]-lysine9 N-trimethyltransferase EHMT: EHMT1, EHMT2; [histone H3]-N6,N6-dimethyl-lysine9 N-methyltransferase: SETDB1 (120585218); [histone H3]-lysine4 N-trimethyltransferase SETD1: SETD1B, SETD1A; [histone H3]-lysine36 N-trimethyltransferase: SETD2; [histone H3]-lysine36 N-dimethyltransferase NSD2: NSD2; [histone H3]-lysine4 N-dimethyltransferase / [histone H3]-lysine27 N-dimethyltransferase: NSD3; [histone H3]-lysine4/36 N-trimethyltransferase SMYD: SMYD1, SMYD2, SMYD3; [histone H3]-lysine79 N-trimethyltransferase: DOT1L; [histone H3]-lysine27 N-trimethyltransferase EZH2: EZH2; [histone H3]-lysine9 N-trimethyltransferase PRDM2: PRDM2; [histone H3]-lysine4 N-trimethyltransferase MLL4: KMT2B; [histone H3]-lysine36 N-dimethyltransferase NSD1: NSD1; [histone H3]-lysine27 N-trimethyltransferase EZH1: EZH1; [histone H3]-lysine9 N-trimethyltransferase SETDB2: 120583855; calmodulin-lysine N-methyltransferase: CAMKMT; [histone H3]-lysine4 N-trimethyltransferase PRDM7/9: PRDM7, 120598045.
- Glutaminyl-tRNA <=> L-Glutamyl-tRNA(Gln). Glutaminyl-tRNA + L-Glutamate + Orthophosphate + ADP <=> L-Glutamyl-tRNA(Gln) + L-Glutamine + ATP + H2O (R03905, EC 6.3.5.7). Catalysed by aspartyl-tRNA(Asn)/glutamyl-tRNA(Gln) amidotransferase subunit A: QRSL1 (120607857); aspartyl-tRNA(Asn)/glutamyl-tRNA(Gln) amidotransferase subunit B: GATB (120613294); aspartyl-tRNA(Asn)/glutamyl-tRNA(Gln) amidotransferase subunit C: GATC (120606787).
- Chondroitin <=> Dermatan (R04104, EC 5.1.3.19). Catalysed by chondroitin-glucuronate 5-epimerase: DSEL (120584261), DSE (120608854).
- 3-Hydroxyisovaleryl-CoA <=> 3-Methylcrotonyl-CoA. 3-Hydroxyisovaleryl-CoA <=> 3-Methylcrotonyl-CoA + H2O (R04137, EC 4.2.1.17). Catalysed by enoyl-CoA hydratase: ECHS1; enoyl-CoA hydratase / 3-hydroxyacyl-CoA dehydrogenase / 3,2-trans-enoyl-CoA isomerase: EHHADH; enoyl-CoA hydratase / long-chain 3-hydroxyacyl-CoA dehydrogenase: HADHA.
- 2-Acyl-1-alkyl-sn-glycero-3-phosphate <=> 1-Alkyl-2-acylglycerol. 2-Acyl-1-alkyl-sn-glycero-3-phosphate + H2O <=> 1-Alkyl-2-acylglycerol + Orthophosphate (R04162, EC 3.1.3.4). Catalysed by phospholipid phosphatase: PLPP2, PLPP1, PLPP3.
- Globoside <=> alpha-D-Galactosyl-(1->4)-beta-D-galactosyl-(1->4)-beta-D-glucosyl-(1<->1)-ceramide. alpha-D-Galactosyl-(1->4)-beta-D-galactosyl-(1->4)-beta-D-glucosyl-(1<->1)-ceramide + N-Acetyl-D-galactosamine <=> Globoside + H2O (R04184, EC 3.2.1.52). Catalysed by hexosaminidase: HEXA, HEXB.
- alpha-D-Galactosyl-(1->4)-beta-D-galactosyl-(1->4)-beta-D-glucosyl-(1<->1)-ceramide <=> Lactosylceramide. alpha-D-Galactosyl-(1->4)-beta-D-galactosyl-(1->4)-beta-D-glucosyl-(1<->1)-ceramide + H2O <=> D-Galactose + Lactosylceramide (R03618, EC 3.2.1.22). Catalysed by alpha-galactosidase: GLA.
- (2S,3S)-3-Hydroxy-2-methylbutanoyl-CoA <=> 2-Methylacetoacetyl-CoA. (2S,3S)-3-Hydroxy-2-methylbutanoyl-CoA + NAD+ <=> 2-Methylacetoacetyl-CoA + NADH + H+ (R04203, EC 1.1.1.178, 1.1.1.35). Catalysed by 3-hydroxyacyl-CoA dehydrogenase: HADH; enoyl-CoA hydratase / 3-hydroxyacyl-CoA dehydrogenase / 3,2-trans-enoyl-CoA isomerase: EHHADH; 3-hydroxyacyl-CoA dehydrogenase / 3-hydroxy-2-methylbutyryl-CoA dehydrogenase: HSD17B10 (120593567).
- (2S,3S)-3-Hydroxy-2-methylbutanoyl-CoA <=> 2-Methylbut-2-enoyl-CoA. (2S,3S)-3-Hydroxy-2-methylbutanoyl-CoA <=> 2-Methylbut-2-enoyl-CoA + H2O (R04204, EC 4.2.1.17). Catalysed by enoyl-CoA hydratase: ECHS1; enoyl-CoA hydratase / 3-hydroxyacyl-CoA dehydrogenase / 3,2-trans-enoyl-CoA isomerase: EHHADH; enoyl-CoA hydratase / long-chain 3-hydroxyacyl-CoA dehydrogenase: HADHA.
- 2-Methylbut-2-enoyl-CoA <=> (S)-2-Methylbutanoyl-CoA. (S)-2-Methylbutanoyl-CoA + Acceptor <=> 2-Methylbut-2-enoyl-CoA + Reduced acceptor (R03172, EC 1.3.8.1, 1.3.8.7). Catalysed by butyryl-CoA dehydrogenase: ACADS; acyl-CoA dehydrogenase: ACADM.
- 2-Aminoethylphosphonate <=> CMP-2-aminoethylphosphonate. CTP + 2-Aminoethylphosphonate <=> Diphosphate + CMP-2-aminoethylphosphonate (R04247, EC 2.7.7.14). Catalysed by ethanolamine-phosphate cytidylyltransferase: PCYT2.
- CMP-2-aminoethylphosphonate <=> Diacylglyceryl-2-aminoethylphosphonate. CMP-2-aminoethylphosphonate + 1,2-Diacyl-sn-glycerol <=> CMP + Diacylglyceryl-2-aminoethylphosphonate (R04920, EC 2.7.8.1). Catalysed by ethanolaminephosphotransferase: SELENOI; choline/ethanolamine phosphotransferase: CEPT1.
- trans-3-Hydroxy-L-proline <=> 1-Pyrroline-2-carboxylate. trans-3-Hydroxy-L-proline <=> 1-Pyrroline-2-carboxylate + H2O (R04374, EC 4.2.1.77). Catalysed by trans-L-3-hydroxyproline dehydratase: L3HYPDH (120603566).
- 1-(1-Alkenyl)-sn-glycero-3-phosphoethanolamine <=> O-1-Alk-1-enyl-2-acyl-sn-glycero-3-phosphoethanolamine. Acyl-CoA + 1-(1-Alkenyl)-sn-glycero-3-phosphoethanolamine <=> CoA + O-1-Alk-1-enyl-2-acyl-sn-glycero-3-phosphoethanolamine (R04413, EC 2.3.1.121). Catalysed by lysophospholipid acyltransferase: LPCAT4.
- O-1-Alk-1-enyl-2-acyl-sn-glycero-3-phosphoethanolamine <=> 1-Alkyl-2-acylglycerophosphoethanolamine. 1-Alkyl-2-acylglycerophosphoethanolamine + 2 Ferrocytochrome b5 + Oxygen + 2 H+ <=> O-1-Alk-1-enyl-2-acyl-sn-glycero-3-phosphoethanolamine + 2 Ferricytochrome b5 + 2 H2O (R04571, EC 1.14.19.77). Catalysed by plasmanylethanolamine desaturase: PEDS1 (120603799).
- O-1-Alk-1-enyl-2-acyl-sn-glycero-3-phosphoethanolamine <=> 1-Alkenyl-2-acylglycerol. O-1-Alk-1-enyl-2-acyl-sn-glycero-3-phosphoethanolamine + CMP <=> 1-Alkenyl-2-acylglycerol + CDP-ethanolamine (R07384, EC 2.7.8.1). Catalysed by ethanolaminephosphotransferase: SELENOI; choline/ethanolamine phosphotransferase: CEPT1.
- O-1-Alk-1-enyl-2-acyl-sn-glycero-3-phosphoethanolamine <=> 2-Acyl-1-(1-alkenyl)-sn-glycero-3-phosphate. O-1-Alk-1-enyl-2-acyl-sn-glycero-3-phosphoethanolamine + H2O <=> 2-Acyl-1-(1-alkenyl)-sn-glycero-3-phosphate + Ethanolamine (R07385, EC 3.1.4.4). Catalysed by phospholipase D1/2: PLD1, PLD2; phospholipase D3/4: PLD3, PLD4.
- Phosphatidylinositol-3,4,5-trisphosphate <=> 1-Phosphatidyl-D-myo-inositol 4,5-bisphosphate. Phosphatidylinositol-3,4,5-trisphosphate + H2O <=> 1-Phosphatidyl-D-myo-inositol 4,5-bisphosphate + Orthophosphate (R04513, EC 3.1.3.67). Catalysed by phosphatidylinositol-3,4,5-trisphosphate 3-phosphatase and dual-specificity protein phosphatase PTEN: PTEN.
- Phosphatidylinositol-3,4,5-trisphosphate <=> 1-Phosphatidyl-D-myo-inositol 4,5-bisphosphate. ATP + 1-Phosphatidyl-D-myo-inositol 4,5-bisphosphate <=> ADP + Phosphatidylinositol-3,4,5-trisphosphate (R04545, EC 2.7.1.153). Catalysed by phosphatidylinositol-4,5-bisphosphate 3-kinase catalytic subunit alpha/beta/delta: PIK3CB (120582132), PIK3CD (120585845), PIK3CA (120596984); phosphatidylinositol-4,5-bisphosphate 3-kinase catalytic subunit gamma: PIK3CG (120591586).
- D-Galactosyl-N-acetyl-D-galactosaminyl-(N-acetylneuraminyl)-D-galactosyl-D-glucosylceramide <=> N-Acetyl-D-galactosaminyl-(N-acetylneuraminyl)-D-galactosyl-D-glucosylceramide. D-Galactosyl-N-acetyl-D-galactosaminyl-(N-acetylneuraminyl)-D-galactosyl-D-glucosylceramide + H2O <=> N-Acetyl-D-galactosaminyl-(N-acetylneuraminyl)-D-galactosyl-D-glucosylceramide + D-Galactose (R04633, EC 3.2.1.23). Catalysed by beta-galactosidase: GLB1.
- N-Acetyl-D-galactosaminyl-(N-acetylneuraminyl)-D-galactosyl-D-glucosylceramide <=> GM3. N-Acetyl-D-galactosaminyl-(N-acetylneuraminyl)-D-galactosyl-D-glucosylceramide + H2O <=> GM3 + N-Acetyl-D-galactosamine (R04586, EC 3.2.1.52). Catalysed by hexosaminidase: HEXA, HEXB.
- GM3 <=> Lactosylceramide. Lactosylceramide + N-Acetylneuraminate <=> GM3 + H2O (R03491, EC 3.2.1.18). Catalysed by sialidase-1: NEU1; sialidase-2/3/4: NEU3, NEU2, NEU4.
- 17alpha,21-Dihydroxy-5beta-pregnane-3,11,20-trione <=> Cortisone. 17alpha,21-Dihydroxy-5beta-pregnane-3,11,20-trione + NADP+ <=> Cortisone + NADPH + H+ (R02893, EC 1.3.1.3). Catalysed by 3-oxo-5-beta-steroid 4-dehydrogenase: AKR1D1.
- Dihydrocortisol <=> Cortisol. Dihydrocortisol + NADP+ <=> Cortisol + NADPH + H+ (R02841, EC 1.3.1.3). Catalysed by 3-oxo-5-beta-steroid 4-dehydrogenase: AKR1D1.
- 21-Deoxycortisol <=> 11beta-Hydroxyprogesterone. 21-Deoxycortisol + [Oxidized NADPH---hemoprotein reductase] + H2O <=> 11beta-Hydroxyprogesterone + [Reduced NADPH---hemoprotein reductase] + Oxygen (R04852, EC 1.14.14.19). Catalysed by steroid 17alpha-monooxygenase / 17alpha-hydroxyprogesterone deacetylase: 120609141.
- 5-Hydroxyindoleacetaldehyde <=> 5-Hydroxyindoleacetate. 5-Hydroxyindoleacetaldehyde + NAD+ + H2O <=> 5-Hydroxyindoleacetate + H+ + NADH (R04903, EC 1.2.1.3). Catalysed by aldehyde dehydrogenase (NAD+): ALDH3A2, ALDH1B1, ALDH16A1, ALDH2; aldehyde dehydrogenase family 9 member A1: ALDH9A1; aldehyde dehydrogenase family 7 member A1: ALDH7A1.
- 5-Hydroxyindoleacetaldehyde <=> 5-Hydroxyindoleacetate. 5-Hydroxyindoleacetaldehyde + Oxygen + H2O <=> 5-Hydroxyindoleacetate + Hydrogen peroxide (R04904, EC 1.2.3.1). Catalysed by aldehyde oxidase: 120587516, AOX1, 120587729.
- 5-Hydroxykynurenamine <=> 4,6-Dihydroxyquinoline. 5-Hydroxykynurenamine + H2O + Oxygen <=> 4,6-Dihydroxyquinoline + Ammonia + Hydrogen peroxide + H2O (R04908, EC 1.4.3.4). Catalysed by monoamine oxidase: MAOA, MAOB.
- 5-Hydroxykynurenamine <=> 5-Hydroxykynurenine. 5-Hydroxykynurenamine + CO2 <=> 5-Hydroxykynurenine (R04909, EC 4.1.1.28). Catalysed by aromatic-L-amino-acid/L-tryptophan decarboxylase: DDC.
- Se-Methyl-L-selenocysteine <=> Methaneselenol. Se-Methyl-L-selenocysteine + H2O <=> Pyruvate + Ammonia + Methaneselenol (R09366, EC 4.4.1.1, 4.4.1.13). Catalysed by kynurenine---oxoglutarate transaminase / cysteine-S-conjugate beta-lyase / glutamine---phenylpyruvate transaminase: KYAT3, KYAT1; cystathionine gamma-lyase: CTH.
- L-Selenocystathionine <=> Selenohomocysteine. L-Selenocystathionine + H2O <=> Selenohomocysteine + Ammonia + Pyruvate (R04941, EC 4.4.1.13). Catalysed by kynurenine---oxoglutarate transaminase / cysteine-S-conjugate beta-lyase / glutamine---phenylpyruvate transaminase: KYAT3, KYAT1.
- Selenohomocysteine <=> L-Selenomethionine. Selenohomocysteine + 5-Methyltetrahydropteroyltri-L-glutamate <=> L-Selenomethionine + Tetrahydropteroyltri-L-glutamate (R09365, EC 2.1.1.13). Catalysed by 5-methyltetrahydrofolate--homocysteine methyltransferase: MTR.
- L-Selenomethionine <=> Methaneselenol. L-Selenomethionine + H2O <=> Methaneselenol + Ammonia + 2-Oxobutanoate (R04770, EC 4.4.1.1). Catalysed by cystathionine gamma-lyase: CTH.
- L-Selenomethionine <=> Selenomethionyl-tRNA(Met). ATP + L-Selenomethionine + tRNA(Met) <=> AMP + Diphosphate + Selenomethionyl-tRNA(Met) (R04773, EC 6.1.1.10). Catalysed by methionyl-tRNA synthetase: MARS2 (120587503), MARS1 (120604956).
- D-Urobilinogen <=> Bilirubin beta-diglucuronide. Bilirubin beta-diglucuronide + 2 H2O + 3 Reduced acceptor <=> D-Urobilinogen + 2 D-Glucuronate + 3 Acceptor (R04979, EC 3.2.1.31). Catalysed by beta-glucuronidase: GUSB.
- GA1 <=> GA2. GA1 + H2O <=> GA2 + D-Galactose (R05112, EC 3.2.1.23). Catalysed by beta-galactosidase: GLB1.
- GA2 <=> Lactosylceramide. GA2 + H2O <=> Lactosylceramide + N-Acetyl-D-galactosamine (R03492, EC 3.2.1.52). Catalysed by hexosaminidase: HEXA, HEXB.
- trans-3-Chloroacrylic acid <=> trans-3-Chloroallyl aldehyde. trans-3-Chloroallyl aldehyde + H2O <=> trans-3-Chloroacrylic acid + 2 H+ (R05237, EC 1.2.1.3). Catalysed by aldehyde dehydrogenase (NAD+): ALDH3A2, ALDH1B1, ALDH16A1, ALDH2.
- trans-3-Chloroallyl aldehyde <=> trans-3-Chloro-2-propene-1-ol. trans-3-Chloro-2-propene-1-ol + NAD+ <=> trans-3-Chloroallyl aldehyde + NADH + H+ (R05233, EC 1.1.1.1). Catalysed by S-(hydroxymethyl)glutathione dehydrogenase / alcohol dehydrogenase: ADH5.
- cis-3-Chloroacrylic acid <=> cis-3-Chloroallyl aldehyde. cis-3-Chloroallyl aldehyde + H2O <=> cis-3-Chloroacrylic acid + 2 H+ (R05238, EC 1.2.1.3). Catalysed by aldehyde dehydrogenase (NAD+): ALDH3A2, ALDH1B1, ALDH16A1, ALDH2.
- cis-3-Chloroallyl aldehyde <=> cis-3-Chloro-2-propene-1-ol. cis-3-Chloro-2-propene-1-ol + NAD+ <=> cis-3-Chloroallyl aldehyde + NADH + H+ (R05234, EC 1.1.1.1). Catalysed by S-(hydroxymethyl)glutathione dehydrogenase / alcohol dehydrogenase: ADH5.
- Chloroacetic acid <=> Chloroacetaldehyde. Chloroacetaldehyde + NAD+ + H2O <=> Chloroacetic acid + NADH + H+ (R05286, EC 1.2.1.3). Catalysed by aldehyde dehydrogenase (NAD+): ALDH3A2, ALDH1B1, ALDH16A1, ALDH2.
- cis-2-Chloro-4-carboxymethylenebut-2-en-1,4-olide <=> 2-Chloromaleylacetate. cis-2-Chloro-4-carboxymethylenebut-2-en-1,4-olide + H2O <=> 2-Chloromaleylacetate (R05511, EC 3.1.1.45). Catalysed by carboxymethylenebutenolidase: CMBL.
- Reduced riboflavin <=> Riboflavin. Reduced riboflavin + NADP+ <=> Riboflavin + NADPH + H+ (R05707, EC 1.5.1.30). Catalysed by biliverdin reductase / flavin reductase: BLVRB.

Name of this pathway: Metabolic pathways - Pteropus vampyrus (Indian flying fox)
KEGG pathway pgig01100
